AGORA2 Rhodococcus rhodochrous ATCC 17895: Heme synthesis
Organism: Rhodococcus rhodochrous ATCC 17895
10 reactions and 9 genes.

1. glutamate-1-semialdehyde aminotransferase, EC 5.4.3.8
   L-Glutamate 1-semialdehyde <-> 5-Amino-4-oxopentanoate  (cytosol)
   Genes: L299_RS0124600
   MetaNetX MNXR2422

2. Porphobilinogen Synthase, EC 4.2.1.24
   2 5-Amino-4-oxopentanoate -> 2 H2O + H+ + Porphobilinogen  (cytosol)
   Genes: L299_RS0124705
   Rhea 24067; KEGG R00036; MetaNetX MNXR103095

3. Hydroxymethylbilane Synthase, EC 2.5.1.61, 4.3.1.8
   H2O + 4 Porphobilinogen -> Hydroxymethylbilane + 4 Ammonium  (cytosol)
   Genes: L299_RS0124715
   Rhea 13188; KEGG R00084; MetaNetX MNXR100658

4. Uroporphyrinogen-Iii Synthase, EC 4.2.1.75
   Hydroxymethylbilane -> H2O + Uroporphyrinogen III  (cytosol)
   Genes: L299_RS0124710
   KEGG R03165; MetaNetX MNXR105139

5. Uroporphyrinogen Decarboxylase (Uroporphyrinogen Iii), EC 4.1.1.37
   4 H+ + Uroporphyrinogen III -> 4 CO2 + Coproporphyrinogen III  (cytosol)
   Genes: L299_RS0110650
   KEGG R03197; MetaNetX MNXR105140

6. Coproporphyrinogen Oxidase (O2 Required), EC 1.3.3.3
   Coproporphyrinogen III + 2 H+ + O2 -> 2 CO2 + 2 H2O + Protoporphyrinogen IX  (cytosol)
   Genes: L299_RS0119445
   Rhea 18260; KEGG R03220; MetaNetX MNXR96880

7. protoporphyrin hydrolase, EC 1.3.3.4
   3 O2 + 2 Protoporphyrinogen IX -> 6 H2O + 2 Protoporphyrin  (cytosol)
   Genes: L299_RS0110645
   MetaNetX MNXR69777

8. Ferrochelatase, Cytosol
   Fe2+ + Protoporphyrin -> 2 H+ + Protoheme  (cytosol)
   Genes: L299_RS0102805
   MetaNetX MNXR70157

9. Heme O synthase, EC 2.5.1.-
   Farnesyl diphosphate + H2O + Protoheme -> Heme O + Diphosphate  (cytosol)
   Genes: L299_RS0102960
   MetaNetX MNXR83103

10. uroporphyrinogen decarboxylase (uroporphyrinogen I), EC 4.1.1.37
   UroporphyrinogenI + 4 H+ -> 4 CO2 + Coproporphyrinogen I  (cytosol)
   Genes: L299_RS0110650
   MetaNetX MNXR5289